# Biosynthesis of amino acids - Candidatus Nitrosotenuis sp. DW1
KEGG pathway niu01230
Organism: Candidatus Nitrosotenuis sp. DW1 (Prokaryotes > Archaea > Nitrososphaerota > Nitrosotenuis)
The steps and any description are KEGG's general ones. This genome's genes are matched to them by orthology.
Class: Pathway map

[Valine/isoleucine biosynthesis, pyruvate => valine / 2-oxobutanoate => isoleucine (module M00019, complete in this genome)]
1) Pyruvate => (S)-2-Acetolactate. (S)-2-Acetolactate + CO2 <=> 2 Pyruvate (R00226, EC 2.2.1.6). Catalysed by acetolactate synthase I/II/III large subunit: ilvB (DSQ19_06240); acetolactate synthase I/III small subunit: DSQ19_06235.
2) (S)-2-Acetolactate <=> 3-Hydroxy-3-methyl-2-oxobutanoic acid (R05071, EC 1.1.1.86). Catalysed by ketol-acid reductoisomerase: DSQ19_05750.
3) 3-Hydroxy-3-methyl-2-oxobutanoic acid => (R)-2,3-Dihydroxy-3-methylbutanoate. (R)-2,3-Dihydroxy-3-methylbutanoate + NADP+ <=> 3-Hydroxy-3-methyl-2-oxobutanoic acid + NADPH + H+ (R04440, EC 1.1.1.86). Catalysed by ketol-acid reductoisomerase: DSQ19_05750.
  Alternative to steps 2-3: (S)-2-Acetolactate => (R)-2,3-Dihydroxy-3-methylbutanoate. (R)-2,3-Dihydroxy-3-methylbutanoate + NADP+ <=> (S)-2-Acetolactate + NADPH + H+ (R04439, EC 1.1.1.86). Catalysed by ketol-acid reductoisomerase: DSQ19_05750.
4) (R)-2,3-Dihydroxy-3-methylbutanoate => 3-Methyl-2-oxobutanoic acid. (R)-2,3-Dihydroxy-3-methylbutanoate <=> 3-Methyl-2-oxobutanoic acid + H2O (R04441, EC 4.2.1.9). Catalysed by dihydroxy-acid dehydratase: ilvD (DSQ19_05355).
5) 3-Methyl-2-oxobutanoic acid <=> L-Valine. L-Valine + 2-Oxoglutarate <=> 3-Methyl-2-oxobutanoic acid + L-Glutamate (R01214, EC 2.6.1.42). Catalysed by branched-chain amino acid aminotransferase: DSQ19_08915, DSQ19_09390.
6) New starting compound: 2-Oxobutanoate => (S)-2-Aceto-2-hydroxybutanoate. Pyruvate + 2-Oxobutanoate <=> (S)-2-Aceto-2-hydroxybutanoate + CO2 (R08648, EC 2.2.1.6). Catalysed by acetolactate synthase I/II/III large subunit: ilvB; acetolactate synthase I/III small subunit: DSQ19_06235.
7) (S)-2-Aceto-2-hydroxybutanoate <=> (R)-3-Hydroxy-3-methyl-2-oxopentanoate (R05069, EC 1.1.1.86). Catalysed by ketol-acid reductoisomerase: DSQ19_05750.
8) (R)-3-Hydroxy-3-methyl-2-oxopentanoate => (R)-2,3-Dihydroxy-3-methylpentanoate. (R)-2,3-Dihydroxy-3-methylpentanoate + NADP+ <=> (R)-3-Hydroxy-3-methyl-2-oxopentanoate + NADPH + H+ (R05068, EC 1.1.1.86). Catalysed by ketol-acid reductoisomerase: DSQ19_05750.
9) (R)-2,3-Dihydroxy-3-methylpentanoate => (S)-3-Methyl-2-oxopentanoic acid. (R)-2,3-Dihydroxy-3-methylpentanoate <=> (S)-3-Methyl-2-oxopentanoic acid + H2O (R05070, EC 4.2.1.9). Catalysed by dihydroxy-acid dehydratase: ilvD.
10) (S)-3-Methyl-2-oxopentanoic acid <=> L-Isoleucine. L-Isoleucine + 2-Oxoglutarate <=> (S)-3-Methyl-2-oxopentanoic acid + L-Glutamate (R02199, EC 2.6.1.42). Catalysed by branched-chain amino acid aminotransferase: DSQ19_08915, DSQ19_09390.

[Lysine biosynthesis, mediated by LysW, 2-aminoadipate => lysine (module M00031, complete in this genome)]
1) L-2-Aminoadipate => LysW-gamma-L-alpha-aminoadipate. L-2-Aminoadipate + alpha-Aminoadipate carrier protein LysW + ATP <=> LysW-gamma-L-alpha-aminoadipate + ADP + Orthophosphate (R09775, EC 6.3.2.43). Catalysed by [lysine-biosynthesis-protein LysW]---L-2-aminoadipate ligase: lysX (DSQ19_03190), lysX (DSQ19_03225).
2) LysW-gamma-L-alpha-aminoadipate => LysW-gamma-L-alpha-aminoadipyl 6-phosphate. LysW-gamma-L-alpha-aminoadipate + ATP <=> LysW-gamma-L-alpha-aminoadipyl 6-phosphate + ADP (R09776, EC 2.7.2.17). Catalysed by [amino group carrier protein]-L-2-aminoadipate/L-glutamate 6-kinase: DSQ19_03215.
3) LysW-gamma-L-alpha-aminoadipyl 6-phosphate => LysW-gamma-L-alpha-aminoadipate 6-semialdehyde. LysW-gamma-L-alpha-aminoadipyl 6-phosphate + NADPH + H+ <=> LysW-gamma-L-alpha-aminoadipate 6-semialdehyde + NADP+ + Orthophosphate (R09777, EC 1.2.1.103). Catalysed by [amino group carrier protein]-6-phospho-L-2-aminoadipate/5-phospho-L-glutamate reductase: DSQ19_03220.
4) LysW-gamma-L-alpha-aminoadipate 6-semialdehyde => LysW-gamma-L-lysine. LysW-gamma-L-alpha-aminoadipate 6-semialdehyde + L-Glutamate <=> LysW-gamma-L-lysine + 2-Oxoglutarate (R09778, EC 2.6.1.118). Catalysed by [amino-group carrier protein]-gamma-(L-lysyl/L-ornithyl)-L-glutamate aminotransferase: DSQ19_03210.
5) LysW-gamma-L-lysine => L-Lysine. LysW-gamma-L-lysine + H2O <=> L-Lysine + alpha-Aminoadipate carrier protein LysW (R09779, EC 3.5.1.130). Catalysed by [amino group carrier protein]-lysine/ornithine hydrolase: DSQ19_03185.

[Citrate cycle, first carbon oxidation, oxaloacetate => 2-oxoglutarate (module M00010, complete in this genome)]
1) Oxaloacetate + Acetyl-CoA => Citrate. Citrate + CoA <=> Acetyl-CoA + H2O + Oxaloacetate (R00351, EC 2.3.3.1, 2.3.3.5). Catalysed by citrate synthase: DSQ19_06340.
2) Citrate => Isocitrate. Citrate <=> cis-Aconitate + H2O (R01325, EC 4.2.1.3). Catalysed by aconitate hydratase: DSQ19_08330. Then: Isocitrate <=> cis-Aconitate + H2O (R01900, EC 4.2.1.3). Catalysed by aconitate hydratase: DSQ19_08330. Alternatively: Citrate <=> Isocitrate (R01324, EC 4.2.1.3). Catalysed by aconitate hydratase: DSQ19_08330.
3) Isocitrate => 2-Oxoglutarate. Isocitrate + NAD+ <=> 2-Oxoglutarate + CO2 + NADH + H+ (R00709, EC 1.1.1.41). Catalysed by isocitrate dehydrogenase (NAD+): DSQ19_07765.

[Arginine biosynthesis, ornithine => arginine (module M00844, complete in this genome)]
1) Carbamoyl phosphate + L-Ornithine => L-Citrulline. Carbamoyl phosphate + L-Ornithine <=> Orthophosphate + L-Citrulline (R01398, EC 2.1.3.3). Catalysed by ornithine carbamoyltransferase: argF (DSQ19_02080).
2) L-Citrulline + L-Aspartate => N-(L-Arginino)succinate. ATP + L-Citrulline + L-Aspartate <=> AMP + Diphosphate + N-(L-Arginino)succinate (R01954, EC 6.3.4.5). Catalysed by argininosuccinate synthase: DSQ19_03235.
3) N-(L-Arginino)succinate => L-Arginine + Fumarate. N-(L-Arginino)succinate <=> Fumarate + L-Arginine (R01086, EC 4.3.2.1). Catalysed by argininosuccinate lyase: argH (DSQ19_08840).

[Histidine biosynthesis, PRPP => histidine (module M00026, partly present)]
1) 5-Phospho-alpha-D-ribose 1-diphosphate => 1-(5-Phospho-D-ribosyl)-ATP. 1-(5-Phospho-D-ribosyl)-ATP + Diphosphate <=> ATP + 5-Phospho-alpha-D-ribose 1-diphosphate (R01071, EC 2.4.2.17). Catalysed by ATP phosphoribosyltransferase: hisG (DSQ19_01410).
2) 1-(5-Phospho-D-ribosyl)-ATP => Phosphoribosyl-AMP. Reaction R04035. No gene is listed for this step.
3) Phosphoribosyl-AMP => 5-(5-Phospho-D-ribosylaminoformimino)-1-(5-phosphoribosyl)-imidazole-4-carboxamide. Phosphoribosyl-AMP + H2O <=> 5-(5-Phospho-D-ribosylaminoformimino)-1-(5-phosphoribosyl)-imidazole-4-carboxamide (R04037, EC 3.5.4.19). Catalysed by phosphoribosyl-AMP cyclohydrolase: DSQ19_01450.
4) 5-(5-Phospho-D-ribosylaminoformimino)-1-(5-phosphoribosyl)-imidazole-4-carboxamide <=> N-(5'-Phospho-D-1'-ribulosylformimino)-5-amino-1-(5''-phospho-D-ribosyl)-4-imidazolecarboxamide (R04640, EC 5.3.1.16). Catalysed by phosphoribosylformimino-5-aminoimidazole carboxamide ribotide isomerase: hisA (DSQ19_01440).
5) N-(5'-Phospho-D-1'-ribulosylformimino)-5-amino-1-(5''-phospho-D-ribosyl)-4-imidazolecarboxamide => D-erythro-1-(Imidazol-4-yl)glycerol 3-phosphate. N-(5'-Phospho-D-1'-ribulosylformimino)-5-amino-1-(5''-phospho-D-ribosyl)-4-imidazolecarboxamide + L-Glutamine <=> D-erythro-1-(Imidazol-4-yl)glycerol 3-phosphate + 1-(5'-Phosphoribosyl)-5-amino-4-imidazolecarboxamide + L-Glutamate (R04558, EC 4.3.2.10). Catalysed by imidazole glycerol-phosphate synthase subunit HisF: DSQ19_01445; imidazole glycerol-phosphate synthase subunit HisH: hisH (DSQ19_01435).
6) D-erythro-1-(Imidazol-4-yl)glycerol 3-phosphate => 3-(Imidazol-4-yl)-2-oxopropyl phosphate. D-erythro-1-(Imidazol-4-yl)glycerol 3-phosphate <=> 3-(Imidazol-4-yl)-2-oxopropyl phosphate + H2O (R03457, EC 4.2.1.19). Catalysed by imidazoleglycerol-phosphate dehydratase: DSQ19_01430.
7) 3-(Imidazol-4-yl)-2-oxopropyl phosphate => L-Histidinol phosphate. L-Histidinol phosphate + 2-Oxoglutarate <=> 3-(Imidazol-4-yl)-2-oxopropyl phosphate + L-Glutamate (R03243, EC 2.6.1.9). Catalysed by histidinol-phosphate aminotransferase: hisC (DSQ19_01420).
8) L-Histidinol phosphate => L-Histidinol. Reaction R03013. No gene is listed for this step.
9) L-Histidinol => L-Histidinal. L-Histidinol + NAD+ <=> L-Histidinal + NADH + H+ (R03012, EC 1.1.1.23). Catalysed by histidinol dehydrogenase: hisD (DSQ19_01415).
10) L-Histidinal => L-Histidine. L-Histidinal + H2O + NAD+ <=> L-Histidine + NADH + H+ (R01163, EC 1.1.1.23). Catalysed by histidinol dehydrogenase: hisD.

[Glycolysis, core module involving three-carbon compounds (module M00002, partly present)]
1) Glycerone phosphate <=> D-Glyceraldehyde 3-phosphate. D-Glyceraldehyde 3-phosphate <=> Glycerone phosphate (R01015, EC 5.3.1.1). Catalysed by triosephosphate isomerase (TIM): tpiA (DSQ19_05630).
2) D-Glyceraldehyde 3-phosphate <=> 3-Phospho-D-glyceroyl phosphate. D-Glyceraldehyde 3-phosphate + Orthophosphate + NAD+ <=> 3-Phospho-D-glyceroyl phosphate + NADH + H+ (R01061, EC 1.2.1.59). Catalysed by glyceraldehyde-3-phosphate dehydrogenase (NAD(P)+) (phosphorylating): DSQ19_04860. Alternatively: D-Glyceraldehyde 3-phosphate + Orthophosphate + NADP+ <=> 3-Phospho-D-glyceroyl phosphate + NADPH + H+ (R01063, EC 1.2.1.59). Catalysed by glyceraldehyde-3-phosphate dehydrogenase (NAD(P)+) (phosphorylating): DSQ19_04860.
3) 3-Phospho-D-glyceroyl phosphate <=> 3-Phospho-D-glycerate. ATP + 3-Phospho-D-glycerate <=> ADP + 3-Phospho-D-glyceroyl phosphate (R01512, EC 2.7.2.3). Catalysed by phosphoglycerate kinase: pgk (DSQ19_02510).
4) 3-Phospho-D-glycerate <=> 2-Phospho-D-glycerate. 2-Phospho-D-glycerate <=> 3-Phospho-D-glycerate (R01518, EC 5.4.2.11, 5.4.2.12). Catalysed by 2,3-bisphosphoglycerate-dependent phosphoglycerate mutase: DSQ19_09490; 2,3-bisphosphoglycerate-independent phosphoglycerate mutase: DSQ19_02750.
5) 2-Phospho-D-glycerate <=> Phosphoenolpyruvate. 2-Phospho-D-glycerate <=> Phosphoenolpyruvate + H2O (R00658, EC 4.2.1.11). Catalysed by enolase 1/2/3: DSQ19_01745.
6) Phosphoenolpyruvate => Pyruvate. Reaction R00200. No gene is listed for this step.

[Shikimate pathway, phosphoenolpyruvate + erythrose-4P => chorismate (module M00022, partly present)]
1) Phosphoenolpyruvate + D-Erythrose 4-phosphate => 2-Dehydro-3-deoxy-D-arabino-heptonate 7-phosphate. Reaction R01826. No gene is listed for this step.
2) 2-Dehydro-3-deoxy-D-arabino-heptonate 7-phosphate => 3-Dehydroquinate. Reaction R03083. No gene is listed for this step.
3) 3-Dehydroquinate => 3-Dehydroshikimate. 3-Dehydroquinate <=> 3-Dehydroshikimate + H2O (R03084, EC 4.2.1.10). Catalysed by 3-dehydroquinate dehydratase I: aroD (DSQ19_02820).
4) 3-Dehydroshikimate => Shikimate. Shikimate + NADP+ <=> 3-Dehydroshikimate + NADPH + H+ (R02413, EC 1.1.1.25). Catalysed by shikimate dehydrogenase: aroE (DSQ19_02815).
5) Shikimate => Shikimate 3-phosphate. ATP + Shikimate <=> ADP + Shikimate 3-phosphate (R02412, EC 2.7.1.71). Catalysed by shikimate kinase: DSQ19_02810.
6) Shikimate 3-phosphate => 5-O-(1-Carboxyvinyl)-3-phosphoshikimate. Phosphoenolpyruvate + Shikimate 3-phosphate <=> Orthophosphate + 5-O-(1-Carboxyvinyl)-3-phosphoshikimate (R03460, EC 2.5.1.19). Catalysed by 3-phosphoshikimate 1-carboxyvinyltransferase: aroA (DSQ19_02805).
7) 5-O-(1-Carboxyvinyl)-3-phosphoshikimate => Chorismate. 5-O-(1-Carboxyvinyl)-3-phosphoshikimate <=> Chorismate + Orthophosphate (R01714, EC 4.2.3.5). Catalysed by chorismate synthase: DSQ19_02800.

[Pentose phosphate pathway, non-oxidative phase, fructose-6P => ribose-5P (module M00007, partly present)]
1) D-Fructose 6-phosphate + D-Glyceraldehyde 3-phosphate <=> D-Erythrose 4-phosphate + D-Xylulose 5-phosphate (R01067, EC 2.2.1.1). Catalysed by transketolase: DSQ19_08575, DSQ19_08580.
2) D-Erythrose 4-phosphate + D-Fructose 6-phosphate <=> Sedoheptulose 7-phosphate + D-Glyceraldehyde 3-phosphate. Sedoheptulose 7-phosphate + D-Glyceraldehyde 3-phosphate <=> D-Erythrose 4-phosphate + D-Fructose 6-phosphate (R08575, EC 2.2.1.2). Catalysed by transaldolase: fsa (DSQ19_08570).
3) Sedoheptulose 7-phosphate + D-Glyceraldehyde 3-phosphate <=> D-Ribose 5-phosphate + D-Xylulose 5-phosphate (R01641, EC 2.2.1.1). Catalysed by transketolase: DSQ19_08575, DSQ19_08580.
4) D-Xylulose 5-phosphate <=> D-Ribulose 5-phosphate. Reaction R01529. No gene is listed for this step.
5) D-Ribulose 5-phosphate <=> D-Ribose 5-phosphate. D-Ribose 5-phosphate <=> D-Ribulose 5-phosphate (R01056, EC 5.3.1.6). Catalysed by ribose 5-phosphate isomerase A: DSQ19_09060.

[Threonine biosynthesis, aspartate => homoserine => threonine (module M00018, partly present)]
1) L-Aspartate => 4-Phospho-L-aspartate. ATP + L-Aspartate <=> ADP + 4-Phospho-L-aspartate (R00480, EC 2.7.2.4). Catalysed by aspartate kinase: DSQ19_00215, DSQ19_09380.
2) 4-Phospho-L-aspartate => L-Aspartate 4-semialdehyde. L-Aspartate 4-semialdehyde + Orthophosphate + NADP+ <=> 4-Phospho-L-aspartate + NADPH + H+ (R02291, EC 1.2.1.11). Catalysed by aspartate-semialdehyde dehydrogenase: asd (DSQ19_01275).
3) L-Aspartate 4-semialdehyde => L-Homoserine. Reaction R01773 or R01775. No gene is listed for this step.
4) L-Homoserine => O-Phospho-L-homoserine. ATP + L-Homoserine <=> ADP + O-Phospho-L-homoserine (R01771, EC 2.7.1.39). Catalysed by homoserine kinase: DSQ19_10275.
5) O-Phospho-L-homoserine => L-Threonine. O-Phospho-L-homoserine + H2O <=> L-Threonine + Orthophosphate (R01466, EC 4.2.3.1). Catalysed by threonine synthase: thrC (DSQ19_01460), thrC (DSQ19_04870).

[Ornithine biosynthesis, mediated by LysW, glutamate => ornithine (module M00763, partly present)]
1) L-Glutamate => LysW-L-glutamate. Reaction R10929. No gene is listed for this step.
2) LysW-L-glutamate => LysW-L-glutamyl 5-phosphate. LysW-L-glutamate + ATP <=> LysW-L-glutamyl 5-phosphate + ADP (R10930, EC 2.7.2.19). Catalysed by [amino group carrier protein]-L-2-aminoadipate/L-glutamate 6-kinase: DSQ19_03215.
3) LysW-L-glutamyl 5-phosphate => LysW-L-glutamate 5-semialdehyde. LysW-L-glutamyl 5-phosphate + NADPH + H+ <=> LysW-L-glutamate 5-semialdehyde + NADP+ + Orthophosphate (R10931, EC 1.2.1.106). Catalysed by [amino group carrier protein]-6-phospho-L-2-aminoadipate/5-phospho-L-glutamate reductase: DSQ19_03220.
4) LysW-L-glutamate 5-semialdehyde => LysW-L-ornithine. LysW-L-glutamate 5-semialdehyde + L-Glutamate <=> LysW-L-ornithine + 2-Oxoglutarate (R10932, EC 2.6.1.-). Catalysed by [amino-group carrier protein]-gamma-(L-lysyl/L-ornithyl)-L-glutamate aminotransferase: DSQ19_03210.
5) LysW-L-ornithine => L-Ornithine. LysW-L-ornithine + H2O <=> L-Ornithine + alpha-Aminoadipate carrier protein LysW (R10933, EC 3.5.1.132). Catalysed by [amino group carrier protein]-lysine/ornithine hydrolase: DSQ19_03185.

[Serine biosynthesis, glycerate-3P => serine (module M00020, partly present)]
1) 3-Phospho-D-glycerate <=> 3-Phosphonooxypyruvate. 3-Phospho-D-glycerate + NAD+ <=> 3-Phosphonooxypyruvate + NADH + H+ (R01513, EC 1.1.1.95). Catalysed by D-3-phosphoglycerate dehydrogenase / 2-oxoglutarate reductase: DSQ19_07145.
2) 3-Phosphonooxypyruvate <=> O-Phospho-L-serine. Reaction R04173. No gene is listed for this step.
3) O-Phospho-L-serine => L-Serine. O-Phospho-L-serine + H2O <=> L-Serine + Orthophosphate (R00582, EC 3.1.3.3). Catalysed by phosphoserine phosphatase: serB (DSQ19_03750).

[Further reactions]
  meso-2,6-Diaminoheptanedioate => L-Lysine. meso-2,6-Diaminoheptanedioate <=> L-Lysine + CO2 (R00451, EC 4.1.1.20). Catalysed by diaminopimelate decarboxylase: DSQ19_01240.
  L-Homocysteine => L-Methionine. 5-Methyltetrahydrofolate + L-Homocysteine <=> Tetrahydrofolate + L-Methionine (R00946, EC 2.1.1.13). Catalysed by 5-methyltetrahydrofolate--homocysteine methyltransferase: DSQ19_07190, DSQ19_07245.
  L-Threonine => 2-Oxobutanoate. L-Threonine <=> 2-Oxobutanoate + Ammonia (R00996, EC 4.3.1.19). Catalysed by threonine dehydratase: DSQ19_05060.
  L-Methionine => S-Adenosyl-L-methionine. Orthophosphate + Diphosphate + S-Adenosyl-L-methionine <=> ATP + L-Methionine + H2O (R00177, EC 2.5.1.6). Catalysed by S-adenosylmethionine synthetase: DSQ19_01100, DSQ19_10010.
  Chorismate => Anthranilate. Chorismate + Ammonia <=> Anthranilate + Pyruvate + H2O (R00985, EC 4.1.3.27). Catalysed by anthranilate synthase component I: DSQ19_05365; anthranilate synthase component II: DSQ19_05370.
  Chorismate => Anthranilate. Chorismate + L-Glutamine <=> Anthranilate + Pyruvate + L-Glutamate (R00986, EC 4.1.3.27). Catalysed by anthranilate synthase component I: DSQ19_05365; anthranilate synthase component II: DSQ19_05370.
  Anthranilate => N-(5-Phospho-D-ribosyl)anthranilate. N-(5-Phospho-D-ribosyl)anthranilate + Diphosphate <=> Anthranilate + 5-Phospho-alpha-D-ribose 1-diphosphate (R01073, EC 2.4.2.18). Catalysed by anthranilate phosphoribosyltransferase: trpD (DSQ19_05375).
  1-(2-Carboxyphenylamino)-1-deoxy-D-ribulose 5-phosphate => Indoleglycerol phosphate. 1-(2-Carboxyphenylamino)-1-deoxy-D-ribulose 5-phosphate <=> Indoleglycerol phosphate + CO2 + H2O (R03508, EC 4.1.1.48). Catalysed by indole-3-glycerol phosphate synthase: DSQ19_05380.
  Indoleglycerol phosphate => L-Tryptophan. L-Serine + Indoleglycerol phosphate <=> L-Tryptophan + D-Glyceraldehyde 3-phosphate + H2O (R02722, EC 4.2.1.20). Catalysed by tryptophan synthase beta chain: trpB (DSQ19_05385).
  D-Fructose 1,6-bisphosphate <=> D-Glyceraldehyde 3-phosphate. D-Fructose 1,6-bisphosphate <=> Glycerone phosphate + D-Glyceraldehyde 3-phosphate (R01068, EC 4.1.2.13). Catalysed by fructose 1,6-bisphosphate aldolase/phosphatase: DSQ19_06045; fructose-bisphosphate aldolase / 2-amino-3,7-dideoxy-D-threo-hept-6-ulosonate synthase: DSQ19_02830.
  (R)-2-Methylmalate => 2-Methylmaleate. (R)-2-Methylmalate <=> 2-Methylmaleate + H2O (R03896, EC 4.2.1.35). Catalysed by 3-isopropylmalate/(R)-2-methylmalate dehydratase large subunit: DSQ19_02195, leuC (DSQ19_02205); 3-isopropylmalate/(R)-2-methylmalate dehydratase small subunit: leuD (DSQ19_02200), leuD (DSQ19_02210).
  2-Methylmaleate => D-erythro-3-Methylmalate. 2-Methylmaleate + H2O <=> D-erythro-3-Methylmalate (R03898, EC 4.2.1.35). Catalysed by 3-isopropylmalate/(R)-2-methylmalate dehydratase large subunit: DSQ19_02195, leuC; 3-isopropylmalate/(R)-2-methylmalate dehydratase small subunit: leuD.
  Prephenate => Phenylpyruvate. Prephenate <=> Phenylpyruvate + H2O + CO2 (R01373, EC 4.2.1.51). Catalysed by prephenate dehydratase: DSQ19_01375.
  Phenylpyruvate => L-Phenylalanine. L-Phenylalanine + 2-Oxoglutarate <=> Phenylpyruvate + L-Glutamate (R00694, EC 2.6.1.1, 2.6.1.9). Catalysed by aspartate aminotransferase: DSQ19_02795; histidinol-phosphate aminotransferase: hisC.
  Prephenate => 3-(4-Hydroxyphenyl)pyruvate. Prephenate + NAD+ <=> 3-(4-Hydroxyphenyl)pyruvate + CO2 + NADH + H+ (R01728, EC 1.3.1.12). Catalysed by prephenate dehydrogenase: DSQ19_02790, DSQ19_07535.
  3-(4-Hydroxyphenyl)pyruvate => L-Tyrosine. L-Tyrosine + 2-Oxoglutarate <=> 3-(4-Hydroxyphenyl)pyruvate + L-Glutamate (R00734, EC 2.6.1.1, 2.6.1.9). Catalysed by aspartate aminotransferase: DSQ19_02795; histidinol-phosphate aminotransferase: hisC.
  L-Arogenate => L-Phenylalanine. L-Arogenate <=> L-Phenylalanine + H2O + CO2 (R00691, EC 4.2.1.51). Catalysed by prephenate dehydratase: DSQ19_01375.
  D-Ribose 5-phosphate => 5-Phospho-alpha-D-ribose 1-diphosphate. ATP + D-Ribose 5-phosphate <=> AMP + 5-Phospho-alpha-D-ribose 1-diphosphate (R01049, EC 2.7.6.1). Catalysed by ribose-phosphate pyrophosphokinase: DSQ19_01115, DSQ19_10380.
  3-Methyl-2-oxobutanoic acid => alpha-Isopropylmalate. alpha-Isopropylmalate + CoA <=> Acetyl-CoA + 3-Methyl-2-oxobutanoic acid + H2O (R01213, EC 2.3.3.13). Catalysed by 2-isopropylmalate synthase: DSQ19_06230.
  alpha-Isopropylmalate => (2R,3S)-3-Isopropylmalate. (2R,3S)-3-Isopropylmalate <=> alpha-Isopropylmalate (R10170, EC 4.2.1.33). Catalysed by 3-isopropylmalate/(R)-2-methylmalate dehydratase large subunit: DSQ19_02195, leuC; 3-isopropylmalate/(R)-2-methylmalate dehydratase small subunit: leuD.
  L-Aspartate <=> Oxaloacetate. L-Aspartate + 2-Oxoglutarate <=> Oxaloacetate + L-Glutamate (R00355, EC 2.6.1.1). Catalysed by aspartate aminotransferase: DSQ19_02795.
  L-Aspartate => L-Asparagine. ATP + L-Aspartate + L-Glutamine + H2O <=> AMP + Diphosphate + L-Asparagine + L-Glutamate (R00578, EC 6.3.5.4). Catalysed by asparagine synthase (glutamine-hydrolysing): DSQ19_05510, DSQ19_08180, DSQ19_09795.
  L-Glutamate => L-Glutamine. ATP + L-Glutamate + Ammonia <=> ADP + Orthophosphate + L-Glutamine (R00253, EC 6.3.1.2). Catalysed by glutamine synthetase: glnA (DSQ19_10480).
  Glycine <=> L-Serine. 5,10-Methylenetetrahydrofolate + Glycine + H2O <=> Tetrahydrofolate + L-Serine (R00945, EC 2.1.2.1). Catalysed by glycine hydroxymethyltransferase: DSQ19_10495.
  L-Serine => Pyruvate. L-Serine <=> Pyruvate + Ammonia (R00220, EC 4.3.1.19). Catalysed by threonine dehydratase: DSQ19_05060.
  O-Acetyl-L-serine => S-Sulfo-L-cysteine. O-Acetyl-L-serine + Thiosulfate <=> S-Sulfo-L-cysteine + Acetate (R03132, EC 2.5.1.144). Catalysed by S-sulfo-L-cysteine synthase (O-acetyl-L-serine-dependent): DSQ19_03770.
  L-Histidinol => L-Histidine. L-Histidinol + 2 NAD+ + H2O <=> L-Histidine + 2 NADH + 2 H+ (R01158, EC 1.1.1.23). Catalysed by histidinol dehydrogenase: hisD.
  L-Leucine <=> 4-Methyl-2-oxopentanoate. L-Leucine + 2-Oxoglutarate <=> 4-Methyl-2-oxopentanoate + L-Glutamate (R01090, EC 2.6.1.42). Catalysed by branched-chain amino acid aminotransferase: DSQ19_08915, DSQ19_09390.

[Modules complete in this genome]
  Valine/isoleucine biosynthesis, pyruvate => valine / 2-oxobutanoate => isoleucine (M00019)
  Lysine biosynthesis, mediated by LysW, 2-aminoadipate => lysine (M00031)
  Citrate cycle, first carbon oxidation, oxaloacetate => 2-oxoglutarate (M00010)
  PRPP biosynthesis, ribose-5P => PRPP (M00005)
  Isoleucine biosynthesis, threonine => 2-oxobutanoate => isoleucine (M00570)
  Arginine biosynthesis, ornithine => arginine (M00844)
